Path2Models BMID000000140475: Fatty acid elongation
Organism: Streptococcus pneumoniae (strain P1031)
1 reaction and 1 gene.
The model assigns no subsystems; reactions are grouped by the KEGG pathway of their KEGG reaction, so a group may be only a fragment of its pathway. Arrows are two-way because the pipeline did not curate directions.

1. (S)-Hydroxydecanoyl-CoA hydro-lyase, EC 4.2.1.17, 4.2.1.74
   H2O + trans-dec-2-enoyl-CoA <-> (S)-3-hydroxydecanoyl-CoA  (intracellular)
   Genes: MetaCyc_GHE7_439_MONOMER